Cardiolipin Biosynthesis CL(18:2(9Z,12Z)/22:6(4Z,7Z,10Z,13Z,16Z,19Z)/20:3(11Z,14Z,17Z)/16:0) (SMP0255833)

Organism: Homo sapiens
Category: Metabolic

Summary
Cardiolipin (CL) is an important component of the inner mitochondrial membrane where it constitutes about 20% of the total lipid composition. It is essential for the optimal function of numerous enzymes that are involved in mitochondrial energy metabolism (Wikipedia). Cardiolipin biosynthesis occurs mainly in the mitochondria, but there also exists an alternative synthesis route for CDP-diacylglycerol that takes place in the endoplasmic reticulum. This second route may supplement this pathway. All membrane-localized enzymes are coloured dark green in the image. First, dihydroxyacetone phosphate (or glycerone phosphate) from glycolysis is used by the cytosolic enzyme glycerol-3-phosphate dehydrogenase [NAD(+)] to synthesize sn-glycerol 3-phosphate. Second, the mitochondrial outer membrane enzyme glycerol-3-phosphate acyltransferase esterifies an acyl-group to the sn-1 position of sn-glycerol 3-phosphate to form 1-acyl-sn-glycerol 3-phosphate (lysophosphatidic acid or LPA). Third, the enzyme 1-acyl-sn-glycerol-3-phosphate acyltransferase converts LPA into phosphatidic acid (PA or 1,2-diacyl-sn-glycerol 3-phosphate) by esterifying an acyl-group to the sn-2 position of the glycerol backbone. PA is then transferred to the inner mitochondrial membrane to continue cardiolipin synthesis. Fourth, magnesium-dependent phosphatidate cytidylyltransferase catalyzes the conversion of PA into CDP-diacylglycerol. Fifth, CDP-diacylglycerol--glycerol-3-phosphate 3-phosphatidyltransferase synthesizes phosphatidylglycerophosphate (PGP). Sixth, phosphatidylglycerophosphatase and protein-tyrosine phosphatase dephosphorylates PGP to form phosphatidylglycerol (PG). Last, cardiolipin synthase catalyzes the synthesis of cardiolipin by transferring a phosphatidyl group from a second CDP-diacylglycerol to PG. It requires a divalent metal cation cofactor.

Reactions among these elements
1. Dihydroxyacetone phosphate + NADH => Glycerol 3-phosphate + NAD; enzyme: Glycerol-3-phosphate dehydrogenase [NAD(+)], cytoplasmic (GPD1)
2. Linoleoyl-CoA + Glycerol 3-phosphate => Coenzyme A + LysoPA(18:2(9Z,12Z)/0:0); enzyme: Glycerol-3-phosphate acyltransferase (GPAM), glycerol-3-phosphate acyltransferase
3. LysoPA(18:2(9Z,12Z)/0:0) + Docosahexaenoyl-CoA => PA(18:2(9Z,12Z)/22:6(4Z,7Z,10Z,13Z,16Z,19Z)) + Coenzyme A; enzyme: 1-Acyl-sn-glycerol-3-phosphate acyltransferase epsilon (AGPAT5)
4. Cytidine triphosphate + PA(18:2(9Z,12Z)/22:6(4Z,7Z,10Z,13Z,16Z,19Z)) => Pyrophosphate + CDP-DG(18:2(9Z,12Z)/22:6(4Z,7Z,10Z,13Z,16Z,19Z)); enzyme: Phosphatidate cytidylyltransferase 2 (CDS2)
5. CDP-DG(18:2(9Z,12Z)/22:6(4Z,7Z,10Z,13Z,16Z,19Z)) + Glycerol 3-phosphate => PGP(18:2(9Z,12Z)/22:6(4Z,7Z,10Z,13Z,16Z,19Z)) + Cytidine monophosphate; enzyme: CDP-diacylglycerol--glycerol-3-phosphate 3-phosphatidyltransferase, mitochondrial (PGS1)

Proteins
Glycerol-3-phosphate dehydrogenase [NAD(+)], cytoplasmic (GPD1, P21695); 1-Acyl-sn-glycerol-3-phosphate acyltransferase epsilon (AGPAT5, Q9NUQ2); Phosphatidate cytidylyltransferase 2 (CDS2, O95674); CDP-diacylglycerol--glycerol-3-phosphate 3-phosphatidyltransferase, mitochondrial (PGS1, Q32NB8); Phosphatidylglycerophosphatase and protein-tyrosine phosphatase 1 (PTPMT1, Q8WUK0); Cardiolipin synthase (CRLS1, Q9UJA2); Glycerol-3-phosphate acyltransferase

Genes in the diagram
GPAM

Metabolites
CDP-DG(18:2(9Z,12Z)/22:6(4Z,7Z,10Z,13Z,16Z,19Z)); Coenzyme A; Cytidine monophosphate; Cytidine triphosphate; Dihydroxyacetone phosphate; Docosahexaenoyl-CoA; Glycerol 3-phosphate; Hydrogen Ion; Linoleoyl-CoA; LysoPA(18:2(9Z,12Z)/0:0); NAD; NADH; PA(18:2(9Z,12Z)/22:6(4Z,7Z,10Z,13Z,16Z,19Z)); PG(16:0/16:0); PGP(18:2(9Z,12Z)/22:6(4Z,7Z,10Z,13Z,16Z,19Z)); Phosphate; Pyrophosphate; Water

References
PMID 16678169, PMID 21173190, PMID 22409430, PMID 16460752, PMID 24549054, PMID 7772607, PMID 14702039, PMID 17974005